Cardiolipin Biosynthesis CL(i-12:0/a-17:0/a-17:0/i-19:0)[rac] (SMP0367179)

Organism: Homo sapiens
Category: Metabolite Pathway / Metabolic

Summary:
Cardiolipin (CL) is an important component of the inner mitochondrial membrane where it constitutes about 20% of the total lipid composition. It is essential for the optimal function of numerous enzymes that are involved in mitochondrial energy metabolism (Wikipedia). Cardiolipin biosynthesis occurs mainly in the mitochondria, but there also exists an alternative synthesis route for CDP-diacylglycerol that takes place in the endoplasmic reticulum. This second route may supplement this pathway. All membrane-localized enzymes are coloured dark green in the image. First, dihydroxyacetone phosphate (or glycerone phosphate) from glycolysis is used by the cytosolic enzyme glycerol-3-phosphate dehydrogenase [NAD(+)] to synthesize sn-glycerol 3-phosphate. Second, the mitochondrial outer membrane enzyme glycerol-3-phosphate acyltransferase esterifies an acyl-group to the sn-1 position of sn-glycerol 3-phosphate to form 1-acyl-sn-glycerol 3-phosphate (lysophosphatidic acid or LPA). Third, the enzyme 1-acyl-sn-glycerol-3-phosphate acyltransferase converts LPA into phosphatidic acid (PA or 1,2-diacyl-sn-glycerol 3-phosphate) by esterifying an acyl-group to the sn-2 position of the glycerol backbone. PA is then transferred to the inner mitochondrial membrane to continue cardiolipin synthesis. Fourth, magnesium-dependent phosphatidate cytidylyltransferase catalyzes the conversion of PA into CDP-diacylglycerol. Fifth, CDP-diacylglycerol--glycerol-3-phosphate 3-phosphatidyltransferase synthesizes phosphatidylglycerophosphate (PGP). Sixth, phosphatidylglycerophosphatase and protein-tyrosine phosphatase dephosphorylates PGP to form phosphatidylglycerol (PG). Last, cardiolipin synthase catalyzes the synthesis of cardiolipin by transferring a phosphatidyl group from a second CDP-diacylglycerol to PG. It requires a divalent metal cation cofactor.

Proteins:
Glycerol-3-phosphate dehydrogenase [NAD(+)], cytoplasmic (GPD1, P21695); 1-Acyl-sn-glycerol-3-phosphate acyltransferase epsilon (AGPAT5, Q9NUQ2); Phosphatidate cytidylyltransferase 2 (CDS2, O95674); CDP-diacylglycerol--glycerol-3-phosphate 3-phosphatidyltransferase, mitochondrial (PGS1, Q32NB8); Phosphatidylglycerophosphatase and protein-tyrosine phosphatase 1 (PTPMT1, Q8WUK0); Cardiolipin synthase (CRLS1, Q9UJA2); Glycerol-3-phosphate acyltransferase

Genes in the diagram:
GPAM

Metabolites:
Anteisoheptadecanoyl-CoA; CDP-DG(a-17:0/i-19:0); CDP-DG(i-12:0/a-17:0); Coenzyme A; Cytidine monophosphate; Cytidine triphosphate; Dihydroxyacetone phosphate; Glycerol 3-phosphate; Hydrogen Ion; Isododecanoyl-CoA; LysoPA(i-12:0/0:0); NAD; NADH; PA(i-12:0/a-17:0); PG(16:0/16:0); PGP(i-12:0/a-17:0); Phosphate; Pyrophosphate; Water

Reactions among these elements:
1. Dihydroxyacetone phosphate + NADH => Glycerol 3-phosphate + NAD; catalyst: Glycerol-3-phosphate dehydrogenase [NAD(+)], cytoplasmic (GPD1)
2. Isododecanoyl-CoA + Glycerol 3-phosphate => Coenzyme A + LysoPA(i-12:0/0:0); catalyst: Glycerol-3-phosphate acyltransferase (GPAM)
3. LysoPA(i-12:0/0:0) + Anteisoheptadecanoyl-CoA => PA(i-12:0/a-17:0) + Coenzyme A; catalyst: 1-Acyl-sn-glycerol-3-phosphate acyltransferase epsilon (AGPAT5)
4. Cytidine triphosphate + PA(i-12:0/a-17:0) => Pyrophosphate + CDP-DG(i-12:0/a-17:0); catalyst: Phosphatidate cytidylyltransferase 2 (CDS2)
5. CDP-DG(i-12:0/a-17:0) + Glycerol 3-phosphate => PGP(i-12:0/a-17:0) + Cytidine monophosphate; catalyst: CDP-diacylglycerol--glycerol-3-phosphate 3-phosphatidyltransferase, mitochondrial (PGS1)

References:
PMID 16678169, PMID 21173190, PMID 22409430, PMID 18238778, PMID 16460752, PMID 24549054, PMID 7772607, PMID 14702039, PMID 17974005